CoA synthesis in Escherichia coli TW00353
Subsystem of AGORA2 Escherichia coli TW00353, a genome-scale metabolic model of Escherichia coli TW00353, version 2.01. It holds 12 reactions and 10 genes.

reaction | equation | compartment | EC | gene rule | PMID
3-methyl-2-oxobutanoate hydroxymethyltransferase | 3-methyl-2-oxobutanoate + H2O + 5,10-Methylenetetrahydrofolate => 2-Dehydropantoate + 5,6,7,8-Tetrahydrofolate | cytosol | 2.1.2.11 | 1005564.3.299.peg | -
2-dehydropantoate 2-reductase | 2-Dehydropantoate + H+ + NADPH => NADP+ + (R)-Pantoate | cytosol | 1.1.1.169 | 1005564.3.615.peg | -
pantothenate synthase | beta-alanine + ATP + (R)-Pantoate => AMP + H+ + (R)-Pantothenate + Diphosphate | cytosol | 6.3.2.1 | 1005564.3.298.peg | -
Pantothenate Kinase | ATP + (R)-Pantothenate => D-4-Phosphopantothenate + ADP + H+ | cytosol | 2.7.1.33 | 1005564.3.4520_7.peg | -
Phosphopantothenate-Cysteine Ligase | D-4-Phosphopantothenate + ATP + L-cysteine => N-((R)-4-Phosphopantothenoyl)-L-cysteine + AMP + H+ + Diphosphate | cytosol | 6.3.2.-, 6.3.2.5 | BD92_RS04065 | -
Phosphopantothenoylcysteine Decarboxylase | N-((R)-4-Phosphopantothenoyl)-L-cysteine + H+ => CO2 + Pantetheine 4-phosphate | cytosol | 4.1.1.36 | 1005564.3.4155.peg | -
Phosphopantetheine Adenylyltransferase (Ec 2.7.7.3) | ATP + H+ + Pantetheine 4-phosphate => Dephospho-CoA + Diphosphate | cytosol | - | 1005564.3.4150_15.peg | -
Dephospho Coenzyme A Kinase | ATP + Dephospho-CoA => ADP + CoA + H+ | cytosol | 2.7.1.24 | 1005564.3.267_12.peg | -
ATP:Pantothenate 4-Phosphotransferase | ATP + pantetheine <=> ADP + H+ + Pantetheine 4-phosphate | cytosol | 2.7.1.33 | 1005564.3.4520_7.peg | -
(R)-4-Phosphopantothenate:L-Cysteine Ligase Ec:6.3.2.5 | D-4-Phosphopantothenate + CTP + L-cysteine => N-((R)-4-Phosphopantothenoyl)-L-cysteine + CMP + H+ + Diphosphate | cytosol | 6.3.2.5 | 1005564.3.4155.peg | -
acyl-carrier protein synthase | apoprotein + CoA => acyl carrier protein + H+ + adenosine 3,5-bismonophosphate(4-) | cytosol | 2.7.8.7 | BD92_RS09600 | -
[acyl-carrier-protein] phosphodiesterase | acyl carrier protein + H2O => apoprotein + H+ + Pantetheine 4-phosphate | cytosol | 3.1.4.14 | BD92_RS20485 | -

Genes: BD92_RS09600, BD92_RS20485, 1005564.3.267_12.peg, 1005564.3.615.peg, 1005564.3.299.peg, 1005564.3.298.peg, 1005564.3.4520_7.peg, 1005564.3.4155.peg, BD92_RS04065, 1005564.3.4150_15.peg